Alternate Carbon and Nitrogen source, Dipeptide Metabolism in Achromobacter
Subsystem of Fig3A_workspace (cristalzucsd/Achromobacter_xylosoxidans), a genome-scale metabolic model of Achromobacter. It holds 19 reactions and 3 genes.
The model file names no subsystems; reactions are grouped by the subsystem or pathway that their identifiers have in BiGG, VMH, KEGG or MetaCyc, so a group may be only a fragment of its pathway.

1. 1 Pyrroline 2 carboxylate cyclation (R_1P2CBXLCYCL)
   5-Amino-2-oxopentanoate <-> 1-Pyrroline-2-carboxylate + H2O + H+  (cytosol)
   Genes: none (spontaneous)

2. Aminopeptidase  Ala His (R_AMPTASEAH)
   L alaninylhistidine + H2O -> L-Alanine + L-Histidine  (cytosol)
   Genes: G_fig_222_273_peg_1422 or G_fig_222_273_peg_1740

3. Aminopeptidase  Ala Leu (R_AMPTASEAL)
   L alaninylleucine + H2O -> L-Alanine + L-Leucine  (cytosol)
   Genes: G_fig_222_273_peg_1422 or G_fig_222_273_peg_1740

4. Hydrolysis of Leucylleucine in the small intestine for cellular uptake (R_LEULEULAPc), EC 3.4.13
   H2O + Leucylleucine <-> 2 L-Leucine  (cytosol)
   Genes: G_fig_222_273_peg_1422 or G_fig_222_273_peg_1740

5. Aminopeptidase  Ala Thr (R_AMPTASEAT)
   L alaninylthreonine + H2O -> L-Alanine + L-Threonine  (cytosol)
   Genes: G_fig_222_273_peg_1422 or G_fig_222_273_peg_1740

6. Aminopeptidase  Ala Trp (R_AMPTASEATRP)
   L alaninyltryptophan + H2O -> L-Alanine + L-Tryptophan  (cytosol)
   Genes: G_fig_222_273_peg_1422 or G_fig_222_273_peg_1740

7. Aminopeptidase  Gly Gln (R_AMPTASEGGLN)
   L glycinylglutamine + H2O -> L-Glutamine + Glycine  (cytosol)
   Genes: G_fig_222_273_peg_1422 or G_fig_222_273_peg_1740

8. Aminopeptidase  Gly Glu (R_AMPTASEGGLU)
   L glycinylglutamate + H2O -> L-Glutamate + Glycine  (cytosol)
   Genes: G_fig_222_273_peg_1422 or G_fig_222_273_peg_1740

9. Aminopeptidase  Gly Met (R_AMPTASEGM)
   L Glycinylmethionine + H2O -> Glycine + L-Methionine  (cytosol)
   Genes: G_fig_222_273_peg_1422 or G_fig_222_273_peg_1740

10. Aminopeptidase  Gly Ser (R_AMPTASEGS)
   L glycinylserine + H2O -> Glycine + L-Serine  (cytosol)
   Genes: G_fig_222_273_peg_1422 or G_fig_222_273_peg_1740

11. Aminopeptidase  His Gly (R_AMPTASEHG)
   H2O + L histidinylglycine -> Glycine + L-Histidine  (cytosol)
   Genes: G_fig_222_273_peg_1422 or G_fig_222_273_peg_1740

12. Aminopeptidase  His His (R_AMPTASEHH)
   H2O + L histidinylhistidine -> 2 L-Histidine  (cytosol)
   Genes: G_fig_222_273_peg_1422 or G_fig_222_273_peg_1740

13. Beta Alaninamide amidohydrolase (R_BALAMDAH)
   Beta Alaninamide + H2O -> Beta-Alanine + Ammonium  (cytosol)
   Genes: G_fig_222_273_peg_1454

14. Beta alanine L alanine dipeptidase (R_DALAALAD)
   Beta alanylL alanine + H2O -> D-Alanine + L-Alanine  (cytosol)
   Genes: G_fig_222_273_peg_1454

15. Beta alanine beta alanine dipeptidase (R_DALADALAD)
   Beta alanyl beta alanine + H2O -> 2 D-Alanine  (cytosol)
   Genes: G_fig_222_273_peg_1454

16. Beta alanine L glycine dipeptidase (R_DALAGLYD)
   Beta alanylL glycine + H2O -> D-Alanine + Glycine  (cytosol)
   Genes: G_fig_222_273_peg_1454

17. Beta alanine L leucine dipeptidase (R_DALALEUD)
   Beta alanylL leucine + H2O -> D-Alanine + L-Leucine  (cytosol)
   Genes: G_fig_222_273_peg_1454

18. Hydrolysis of glycylycine for uptake (R_GLYGLYCNc)
   Glycylglycine + H2O -> 2 Glycine  (cytosol)
   Genes: G_fig_222_273_peg_1422 or G_fig_222_273_peg_1740

19. Hydrolysis of glycylphenylalanine (R_GLYPHEHYc), EC 3.4.11.2
   Glycylphenylalanine + H2O -> Glycine + L-Phenylalanine  (cytosol)
   Genes: G_fig_222_273_peg_1422 or G_fig_222_273_peg_1740